Organism: Homo sapiens
Category: Metabolic

## Summary
A triglyceride (TG, triacylglycerol, TAG, or triacylglyceride) is an ester derived from glycerol and three fatty acids. Triglycerides are the main constituents of body fat in humans and other animals, as well as vegetable fat. They are also present in the blood to enable the bidirectional transference of adipose fat and blood glucose from the liver, and are a major component of human skin oils. (Wikipedia) De novo biosynthesis of triglycerides is also known as the phosphatidic acid pathway, and it is mainly associated with the liver and adipose tissue. All membrane-localized enzymes are coloured dark green in the image. First, dihydroxyacetone phosphate (or glycerone phosphate) from glycolysis is used by the cytosolic enzyme glycerol-3-phosphate dehydrogenase [NAD(+)] to synthesize sn-glycerol 3-phosphate. Second, the mitochondrial outer membrane enzyme glycerol-3-phosphate acyltransferase esterifies an acyl-group to the sn-1 position of sn-glycerol 3-phosphate to form 1-acyl-sn-glycerol 3-phosphate (lysophosphatidic acid or LPA). The next three steps are localized to the endoplasmic reticulum membrane. The enzyme 1-acyl-sn-glycerol-3-phosphate acyltransferase converts LPA into phosphatidic acid (1,2-diacyl-sn-glycerol 3-phosphate) by esterifying an acyl-group to the sn-2 position of the glycerol backbone. Next, magnesium-dependent phosphatidate phosphatase catalyzes the conversion of phosphatidic acid into diacylglycerol. Last, the enzyme diacylglycerol O-acyltransferase synthesizes triacylglycerol from diacylglycerol and a fatty acyl-CoA.

## Reactions
1. NADH + Dihydroxyacetone phosphate + Hydrogen Ion => NAD + Glycerol 3-phosphate; catalysed by Glycerol-3-phosphate dehydrogenase [NAD(+)], cytoplasmic (GPD1)
2. Decanoyl-CoA + Glycerol 3-phosphate => Coenzyme A + LPA(10:0/0:0); catalysed by Glycerol-3-phosphate acyltransferase 1, mitochondrial (GPAM)
3. Isooctadecanoyl-CoA + LPA(10:0/0:0) => Coenzyme A + PA(10:0/i-18:0); catalysed by 1-acyl-sn-glycerol-3-phosphate acyltransferase alpha (AGPAT1)
4. Water + PA(10:0/i-18:0) => DG(10:0/i-18:0/0:0) + Phosphate; catalysed by Phosphatidate phosphatase LPIN1 (LPIN1)
5. Anteisopentadecanoyl-CoA + DG(10:0/i-18:0/0:0) => Coenzyme A + TG(10:0/i-18:0/a-15:0); catalysed by Diacylglycerol O-acyltransferase 1 (DGAT1)

## Linked pathways
Glycolysis via Dihydroxyacetone phosphate

## Proteins
Glycerol-3-phosphate acyltransferase 1, mitochondrial (GPAM, Q9HCL2); Glycerol-3-phosphate dehydrogenase [NAD(+)], cytoplasmic (GPD1, P21695); 1-acyl-sn-glycerol-3-phosphate acyltransferase alpha (AGPAT1, Q99943); Diacylglycerol O-acyltransferase 1 (DGAT1, O75907); Phosphatidate phosphatase LPIN1 (LPIN1, Q14693)

## Metabolites
Anteisopentadecanoyl-CoA; Coenzyme A; DG(10:0/i-18:0/0:0); Decanoyl-CoA; Dihydroxyacetone phosphate; Glycerol 3-phosphate; Hydrogen Ion; Isooctadecanoyl-CoA; LPA(10:0/0:0); NAD; NADH; PA(10:0/i-18:0); Phosphate; TG(10:0/i-18:0/a-15:0); Water

## References
PMID 18238778, PMID 21873652, PMID 16214399, PMID 8944226, PMID 24549054, PMID 7772607, PMID 14702039, PMID 17974005

Pathway: De Novo Triacylglycerol Biosynthesis TG(10:0/i-18:0/a-15:0) (SMP0032249, PW033148)